MetaCyc:cyanide detoxification I in an organism or community that the file does not name
Subsystem of Model Exported from COBRA Toolbox (emilpaulitz/PCM), a genome-scale metabolic model of an organism or community that the file does not name. It holds 3 reactions.

1. L-asparagine hydro-lyase (3-cyanoalanine-forming), EC 3.5.5.4, 4.2.1.65
   H2O, water + 3-Cyano-L-alanine + 0.447453 prot_standard => L-Asparagine  (chloroplast)
   Rhea 15385, 15386; KEGG R01267; MetaNetX MNXR106897
   Note: Evidence and GPR from Uniprot or BRENDA

2. L-cysteine hydrogen-sulfide-lyase (adding HCN), EC 4.4.1.9
   Cysteine + Hydrogen cyanide + 0.447453 prot_standard => H+, proton + 3-Cyano-L-alanine + Hydrosulfide  (chloroplast)
   Rhea 17821, 17822; KEGG R03524; MetaNetX MNXR147877
   Note: Evidence and GPR from Uniprot or BRENDA

3. L-cysteine hydrogen-sulfide-lyase (adding HCN) (reversible), EC 4.4.1.9
   H+, proton + 3-Cyano-L-alanine + Hydrosulfide + 0.447453 prot_standard => Cysteine + Hydrogen cyanide  (chloroplast)
   Rhea 17821, 17822; KEGG R03524; MetaNetX MNXR147877
   Note: Evidence and GPR from Uniprot or BRENDA